Lysine metabolism in Enterococcus faecalis F1
Subsystem of AGORA2 Enterococcus faecalis F1, a genome-scale metabolic model of Enterococcus faecalis F1, version 2.01. It holds 7 reactions and 6 genes.

1. 4-hydroxy-tetrahydrodipicolinate synthase
   L-Aspartate 4-semialdehyde + Pyruvate <=> 4-hydroxy-tetrahydrodipicolinate + H2O + H+  (cytosol)
   Genes: 1169297.3.1220.peg

2. 4-hydroxy-tetrahydrodipicolinate reductase
   4-hydroxy-tetrahydrodipicolinate + H+ + NADH <=> H2O + NAD+ + 2,3,4,5-Tetrahydrodipicolinate  (cytosol)
   Genes: 1169297.3.1524.peg

3. L,L-diaminopimelate aminotransferase (irreversible)
   L-glutamate + H2O + H+ + 2,3,4,5-Tetrahydrodipicolinate => LL-2,6-Diaminoheptanedioate + 2-Oxoglutarate  (cytosol)
   Genes: 1169297.3.1168.peg

4. diaminopimelate epimerase, EC 5.1.1.7
   LL-2,6-Diaminoheptanedioate <=> meso-2,6-Diaminoheptanedioate  (cytosol)
   Genes: WO1_RS06315
   MetaNetX MNXR1432

5. Acetyl-L,L-diaminopimelate aminotransferase, EC 2.6.1.-
   2-Oxoglutarate + N6-Acetyl-LL-2,6-diaminoheptanedioate <=> N Acetyl L 2 amino 6 oxopimelate + L-glutamate  (cytosol)
   Genes: 1169297.3.1169.peg
   MetaNetX MNXR36038

6. N-acetyl-L,L-diaminopimelate deacetylase irreversible
   H2O + N6-Acetyl-LL-2,6-diaminoheptanedioate => LL-2,6-Diaminoheptanedioate + Acetate  (cytosol)
   Genes: 1169297.3.492_17.peg

7. lysine decarboxylase, EC 4.1.1.18
   H+ + L-lysine => 1,5-Diaminopentane + CO2  (cytosol)
   MetaNetX MNXR3346

Genes: 1169297.3.1168.peg, 1169297.3.1524.peg, 1169297.3.1220.peg, 1169297.3.1169.peg, 1169297.3.492_17.peg, WO1_RS06315